Arginine and proline metabolism in Eubacterium sp 14 2
Subsystem of AGORA2 Eubacterium sp 14 2, a genome-scale metabolic model of Eubacterium sp 14 2, version 2.01. It holds 16 reactions and 16 genes.

1. 5-deoxyadenosine nuclosidase (5DOAN)
   5-Deoxyadenosine + Water -> 5-deoxyribose + Adenine  (cytosol)

2. acetylornithine transaminase (ACOTA), EC 2.6.1.11
   N(2)-acetyl-L-ornithine + 2-Oxoglutarate <-> 2-acetamido-5-oxopentanoate + L-glutamate  (cytosol)
   Genes: C805_RS14495

3. glutamate 5-kinase (GLU5K), EC 2.7.2.11
   ATP + L-glutamate -> ADP + L-Glutamate 5-phosphate  (cytosol)
   Genes: C805_RS13340

4. Glutamate-5-semialdehyde dehydrogenase, reversible (G5SDr), EC 1.2.1.41
   L-Glutamate 5-phosphate + proton + Nicotinamide adenine dinucleotide phosphate - reduced <-> L-Glutamate 5-semialdehyde + Nicotinamide adenine dinucleotide phosphate + hydrogenphosphate  (cytosol)
   Genes: C805_RS13365

5. ornithine transacetylase (ORNTAC), EC 2.3.1.35
   N(2)-acetyl-L-ornithine + L-glutamate <-> N-acetyl-L-glutamate(2-) + Ornithine  (cytosol)
   Genes: C805_RS14480

6. acetylglutamate kinase (ACGK), EC 2.7.2.8
   N-acetyl-L-glutamate(2-) + ATP -> N-acetyl-L-gamma-glutamyl phosphate(3-) + ADP  (cytosol)
   Genes: C805_RS14490

7. ornithine cyclodeaminase (ORNCD), EC 4.3.1.12
   Ornithine -> Ammonium + L-proline  (cytosol)
   Genes: C805_RS19035

8. L-ProlineNADP+ 5-oxidoreductase (P5CRyr), EC 1.5.1.2
   Nicotinamide adenine dinucleotide phosphate + L-proline <-> 1-Pyrroline-5-carboxylate + 2 proton + Nicotinamide adenine dinucleotide phosphate - reduced  (cytosol)
   Genes: C805_RS19765

9. L-ProlineNAD+ 5-Oxidoreductase (PRO1x), EC 1.5.1.2, 1.5.99.8
   Nicotinamide adenine dinucleotide + L-proline -> 1-Pyrroline-5-carboxylate + 2 proton + Nicotinamide adenine dinucleotide - reduced  (cytosol)
   Genes: C805_RS19765

10. arginine decarboxylase (ARGDC), EC 4.1.1.19
   L-arginine + proton -> agmatinium(2+) + Carbon dioxide  (cytosol)
   Genes: C805_RS23015

11. Carbamate kinase (CBMKr), EC 2.7.2.2
   ATP + Carbon dioxide + Ammonium <-> ADP + Carbamoyl phosphate + 2 proton  (cytosol)
   Genes: C805_RS09540

12. L-Erythro-4-Hydroxyglutamate:2-Oxoglutarate Aminotransferase (EHGLAT), EC 2.6.1.1
   2-Oxoglutarate + erythro-4-hydroxy-L-glutamate(1-) -> 4-hydroxy-2-oxoglutarate(2-) + L-glutamate  (cytosol)
   Genes: C805_RS21615 or C805_RS10780 or C805_RS08635

13. 2-dehydro-3-deoxy-phosphogluconate aldolase (DDPGA), EC 4.1.2.14
   4-hydroxy-2-oxoglutarate(2-) <-> glyoxylate + Pyruvate  (cytosol)
   Genes: C805_RS11645 and C805_RS11645

14. methylthioadenosine nucleosidase (MTAN), EC 3.2.2.16
   5-Methylthioadenosine + Water -> 5-Methylthio-D-ribose + Adenine  (cytosol)
   Genes: (C805_RS10710 or C805_RS10700) and (C805_RS10700 or C805_RS10710)

15. Spermidine acetyltransferase (SPMDAT1), EC 2.3.1.57
   Acetyl-CoA + Spermidine -> N(1)-acetylspermidinium(2+) + Coenzyme A + proton  (cytosol)
   Genes: C805_RS09765

16. Spermidine acetyltransferase (N8) (SPMDAT2), EC 2.3.1.57, 2.6.1.29
   Acetyl-CoA + Spermidine -> Coenzyme A + proton + N(8)-acetylspermidinium(2+)  (cytosol)
   Genes: C805_RS09765